Ubiquinone and other terpenoid-quinone biosynthesis in Lactobacillus delbrueckii subsp. bulgaricus ATCC 11842 = JCM 1002
Subsystem of Lactobacillus delbrueckii subsp. bulgaricus ATCC 11842 (Tjmoutinho/Lactobacillus), a genome-scale metabolic model of Lactobacillus delbrueckii subsp. bulgaricus ATCC 11842 = JCM 1002. It holds 6 reactions.
The model file names no subsystems; reactions are grouped by the subsystem or pathway that their identifiers have in BiGG, VMH, KEGG or MetaCyc, so a group may be only a fragment of its pathway.

reaction | equation | compartment | EC | gene rule | PMID
rxn03395_c: S-adenosyl-L-methionine:3-(all-trans-octaprenyl)benzene-1,2-diol 2-O-methyltransferase | S-Adenosyl-L-methionine + 2-Octaprenyl-6-hydroxyphenol -> S-Adenosyl-homocysteine + H+ + 2-Octaprenyl-6-methoxyphenol | cytosol | 2.1.1.222 | - | -
rxn03893_c: all-trans-octaprenyl-diphosphate:4-hydroxybenzoate 3-octaprenyltransferase | 4-Hydroxybenzoate + Farnesylfarnesylgeraniol -> PPi + H+ + 3-Octaprenyl-4-hydroxybenzoate | cytosol | 2.5.1.-, 2.5.1.39 | - | -
rxn03393_c: 3-octaprenyl-4-hydroxybenzoate carboxy-lyase | H+ + 3-Octaprenyl-4-hydroxybenzoate -> CO2 + 2-Octaprenylphenol | cytosol | 4.1.1.- | - | -
rxn03397_c | S-Adenosyl-L-methionine + 2-Octaprenyl-6-methoxy-1,4-benzoquinone -> S-Adenosyl-homocysteine + H+ + 2-Octaprenyl-3-methyl-6-methoxy-1,4-benzoquinone | cytosol | 2.1.1.201 | - | -
rxn04139_c: 2-Octaprenyl-3-methyl-6-methoxy-1,4-benzoquinone ,NADPH2:oxygen oxidoreductase | NADPH + O2 + H+ + 2-Octaprenyl-3-methyl-6-methoxy-1,4-benzoquinone -> H2O + NADP + 2-Octaprenyl-3-methyl-5-hydroxy-6-methoxy-1,4-benzoquinone | cytosol | 1.14.13.- | - | -
rxn11946_c: 3-demethylubiquinone-9 3-o-methyltransferase | S-Adenosyl-L-methionine + 2-Octaprenyl-3-methyl-5-hydroxy-6-methoxy-1,4-benzoquinone -> S-Adenosyl-homocysteine + H+ + Ubiquinone-8 | cytosol | 2.1.1.64 | - | -